A KEGG organism pathway
Organism: Clostridioides difficile 630Derm (Prokaryotes > Bacteria > Clostridia > Clostridioides)
The steps and any description are KEGG's general ones. This genome's genes are matched to them by orthology.

[Interactions and regulation (reference wiring, genes placed by orthology)]
  cdtR induces expression of cdtR, agrD and agrB.
  Oxygen activates CD630DERM_16890 [ciaH].
  CD630DERM_16890 [ciaH] activates CD630DERM_16880 [ciaR] by phosphorylation.
  luxS is linked to R-THMF (relation type not given).
  spaK/cprK/CD630DERM_04850 [nisK] activates cprR group (cprR, spaR, CD630DERM_04860 [nisR], CD630DERM_32670 [nisR]) by phosphorylation.
  cprR group induces expression of CD630DERM_01610 [nisT], spaK/cprK/CD630DERM_04850 [nisK], cprR group, spaF/cprA, spaE/cprB and spaG/cprC.

[Genes]
  luxS (CD630DERM_35980): S-ribosylhomocysteine lyase (Autoinducer-2production protein luxS) (AI-2 synthesis protein) [K07173; EC 4.4.1.21]
  hfq (CD630DERM_19740): Hfq-like RNA chaperone [K03666]
  kdpE (CD630DERM_18300): Two-component response regulator KdpE [K07667]
  CD630DERM_05210: Two-component response regulator [K07667]
  CD630DERM_26120: putative amino acid permease [K20265]
  CD630DERM_22340: Transcriptional regulator, Crp family [K10914]
  ribD (CD630DERM_17000): Riboflavin biosynthesis protein ribD [Includes:Diaminohydroxyphosphoribosylaminopyrimidine deaminase; 5-amino-6-(5-phosphoribosylamino)uracil reductase] [K11752; EC 3.5.4.26, 1.1.1.193]
  CD630DERM_14160: putative membrane protein [K09936]
  agrD (CD630DERM_27491): Autoinducer prepeptide [K07800]
  agrB (CD630DERM_27500): Accessory gene regulator [K07813]
  cdtR (CD630DERM_26030): Clostridium difficile binary toxin regulatorygene, LytTR family [K07707]
  tcdB (CD630DERM_06600): Toxin B [K11063]
  tcdA (CD630DERM_06630): Toxin A [K11063]
  CD630DERM_16890: Two-component sensor histidine kinase [K14982; EC 2.7.13.3]
  CD630DERM_16880: Two-component response regulator [K14983]
  appA (CD630DERM_26720): ABC-type transport system, oligopeptide-familysolute-binding protein [K02035]
  oppA (CD630DERM_08550): ABC-type transport system, oligopeptide-familyextracellular solute-binding protein [K02035]
  oppB (CD630DERM_08530): ABC-type transport system, oligopeptide-familypermease [K02033]
  appB (CD630DERM_26730): ABC-type transport system, oligopeptide-familypermease protein [K02033]
  appC (CD630DERM_26740): ABC-type transport system, oligopeptide-familypermease protein [K02034]
  oppC (CD630DERM_08540): ABC-type transport system, oligopeptide-familypermease [K02034]
  CD630DERM_26710: ABC-type transport system, ATP-binding protein;putative oligopeptide transport system [K02031]
  oppD (CD630DERM_08560): ABC-type transport system, ATP-bindingcomponent [K02031]
  CD630DERM_26700: ABC-type transport system, ATP-binding protein;putative oligopeptide transport system [K02032]
  oxaA1 (CD630DERM_36780): Sporulation membrane protein SpoIIIJ [K03217]
  secE (CD630DERM_00590): Preprotein translocase SecE subunit [K03073]
  secG (CD630DERM_31691): Protein-export membrane protein SecG [K03075]
  SecY (CD630DERM_00900): Preprotein translocase SecY subunit [K03076]
  CD630DERM_28010: preprotein translocase, yajc subunit [K03210]
  secA1 (CD630DERM_01430): Protein translocase subunit SecA1 [K03070; EC 7.4.2.8]
  secA2 (CD630DERM_27920): Protein translocase subunit secA 2 [K03070; EC 7.4.2.8]
  ftsY (CD630DERM_12510): signal recognition particle receptor [K03110]
  ffh (CD630DERM_12520): Signal recognition particle protein [K03106; EC 3.6.5.4]
  spo0A (CD630DERM_12140): Stage 0 sporulation protein A [K07699]
  CD630DERM_01610: ABC-type transport system, multidrug-familyATP-binding protein [K20485]
  spaK (CD630DERM_04820): Two-component sensor histidine kinase [K20487; EC 2.7.13.3]
  cprK (CD630DERM_13520): Two-component sensor histidine kinase [K20487; EC 2.7.13.3]
  CD630DERM_04850: Two-component sensor histidine kinase [K20487; EC 2.7.13.3]
  CD630DERM_04860: Two-component response regulator [K20488]
  cprR (CD630DERM_33200): Two-component response regulator [K20488]
  spaR (CD630DERM_04810): Two-component response regulator [K20488]
  CD630DERM_32670: Two-component response regulator [K20488]
  spaF (CD630DERM_04780): ABC-type transportsystem,lantibiotic/multidrug-family ATP-binding protein [K20490]
  cprA (CD630DERM_13490): ABC-type transportsystem,lantibiotic/multidrug-family ATP-binding protein [K20490]
  spaE (CD630DERM_04790): ABC-type transportsystem,lantibiotic/multidrug-family permease [K20491]
  cprB (CD630DERM_13500): ABC-type transportsystem,lantibiotic/multidrug-family permease [K20491]
  spaG (CD630DERM_04800): ABC-type transportsystem,lantibiotic/multidrug-family permease [K20492]
  cprC (CD630DERM_13510): ABC-type transportsystem,lantibiotic/multidrug-family permease [K20492]

This pathway is Quorum sensing - Clostridioides difficile 630Derm.
KEGG pathway pdf02024
Class: Cellular Processes > Cellular community - prokaryotes
